Transport, solvent extrusion in an organism or community that the file does not name
Subsystem of SRR9220676.asm1 (Gibbons-Lab/2021_microbiome_course_data), a genome-scale metabolic model of an organism or community that the file does not name. It holds 3 reactions and 1 gene.
The model file names no subsystems; reactions are grouped by the subsystem or pathway that their identifiers have in BiGG, VMH, KEGG or MetaCyc, so a group may be only a fragment of its pathway.

1. Chloramphenicol extrusion via ABC system
   ATP [cytosol] + Chloramphenicol [cytosol] + H2O [cytosol] -> ADP [cytosol] + Chloramphenicol [extracellular space] + H+ [cytosol] + Phosphate [cytosol]
   Genes: k141_124_172

2. Indole 3 acetic acid export  periplasm
   H+ [periplasm] + Indole 3 acetate [cytosol] -> H+ [cytosol] + Indole 3 acetate [periplasm]

3. Phenylethanol extrusiont via ABC system
   ATP [cytosol] + H2O [cytosol] + Phenylethyl alcohol [cytosol] -> ADP [cytosol] + H+ [cytosol] + Phenylethyl alcohol [extracellular space] + Phosphate [cytosol]
   Genes: k141_124_172